One subsystem of 44742.4 (emmamglass/ProbioticsAndWomensHealth), a genome-scale metabolic model of Desulfovibrio fairfieldensis: 5 reactions and 6 genes.
The model file names no subsystems; reactions are grouped by the subsystem or pathway that their identifiers have in BiGG, VMH, KEGG or MetaCyc, so a group may be only a fragment of its pathway.
The model names genes by KEGG entries, such as dfi:AXF13_05495. These are probably homologs, not this organism's own genes.

1. 6-Methylthiopurine 5'-Monophosphate Ribonucleotide:Diphosphate Phospho-D-Ribosyltransferase, EC 2.4.2.8
   6-Methylmercaptopurine + PRPP <=> 6-Methylthioinosine-5'-monophosphate + PPi + H+  (cytosol)
   Genes: dfi:AXF13_05495

2. 6-Thioinosine 5'-Monophosphate:Diphosphate Phospho-D-Ribosyltransferase, EC 2.4.2.8
   Mercaptopurine + PRPP <=> 6-Thioinosine 5'-monophosphate + PPi + H+  (cytosol)
   Genes: dfi:AXF13_05495

3. 6-thioinosine 5'-monophosphate:NAD+ oxidoreductase, EC 1.1.1.205
   6-Thioinosine 5'-monophosphate + H2O + NAD <=> 6-Thioxanthine 5'-monophosphate + NADH + H+  (cytosol)
   Genes: dfi:AXF13_09845 or bvs:BARVI_12880 or tko:TK0194

4. 6-Thioxanthine 5'-Monophosphate:L-Glutamine Amido-Ligase (Amp-Forming), EC 6.3.5.2
   H2O + ATP + L-Glutamine + 6-Thioxanthine 5'-monophosphate <=> 6-Thioguanosine monophosphate + PPi + AMP + L-Glutamate + 3 H+  (cytosol)
   Genes: chv:CHELV3228_0390 or dfi:AXF13_09850

5. 6-Thioguanosine Monophosphate:Diphosphate Phospho-D-Ribosyltransferase, EC 2.4.2.8
   Thioguanine + PRPP <=> 6-Thioguanosine monophosphate + PPi + H+  (cytosol)
   Genes: dfi:AXF13_05495

Genes: dfi:AXF13_09845, bvs:BARVI_12880, tko:TK0194, dfi:AXF13_05495, chv:CHELV3228_0390, dfi:AXF13_09850

Subsystem: Drug metabolism - other enzymes